Purine metabolism in an organism or community that the file does not name
Subsystem of SRR9220769.asm1 (Gibbons-Lab/2021_microbiome_course_data), a genome-scale metabolic model of an organism or community that the file does not name. It holds 14 reactions and 9 genes.
The model file names no subsystems; reactions are grouped by the subsystem or pathway that their identifiers have in BiGG, VMH, KEGG or MetaCyc, so a group may be only a fragment of its pathway.

1. DGTP:pyruvate 2-O-phosphotransferase, cytosol (AGPOP), EC 2.7.1.40
   DGDP + H+ + Phosphoenolpyruvate => DGTP + Pyruvate  (cytosol)
   Genes: k141_7_68

2. ANTDR
   ATP + Reduced FMN => DATP + FMN C17H19N4O9P + H2O  (cytosol)
   Genes: k141_44_118

3. AP3S
   ADP + ATP + 4 H+ => P1,P3-Bis(5-adenosyl) triphosphate + Diphosphate  (cytosol)
   Genes: k141_26_1

4. TPHAP
   H2O + P1,P3-Bis(5-adenosyl) triphosphate => ADP + AMP + 5 H+  (cytosol)

5. Deoxyadenosine kinase (DADNK), EC 2.7.1.145, 2.7.1.74, 2.7.1.76
   ATP + Deoxyadenosine => ADP + DAMP + H+  (cytosol)
   Genes: k141_9_61

6. Deoxyguanosine kinase (DGNSK), EC 2.7.1.113, 2.7.1.145, 2.7.1.74
   ATP + Deoxyguanosine => ADP + DGMP + H+  (cytosol)
   Genes: k141_26_31 or k141_9_61

7. GDPDPKE
   ATP + GTP + 6 H+ => AMP + PppGpp  (cytosol)
   Genes: k141_35_44 or k141_50_63

8. GDTPR
   H2O + PppGpp => 8 H+ + Phosphate + Guanosine 3',5'-bis(diphosphate)  (cytosol)
   Genes: k141_35_44

9. PPGPPDPE
   H2O + PppGpp => GTP + 7 H+ + Diphosphate  (cytosol)
   Genes: k141_50_63

10. Ribosylpyrimidine nucleosidase (GNNUC), EC 3.2.2.1, 3.2.2.8
   Guanosine + H2O => Guanine + D-Ribose  (cytosol)
   Genes: k141_3_118

11. Nucleoside diphosphate kinase  ATPIDP (NDPK9), EC 2.7.4.6
   ATP + IDP <=> ADP + ITP  (cytosol)
   Genes: k141_23_272

12. R1PI
   2-Deoxy-D-ribose 1-phosphate + 2 H+ <=> 2-deoxy-alpha-D-ribose 1-phosphate  (cytosol)

13. RNTR2_2
   Reduced FMN + GTP => DGTP + FMN C17H19N4O9P + H2O  (cytosol)
   Genes: k141_44_118

14. DATP:pyruvate O2-phosphotransferase Purine metabolism EC:2.7.1.40 (r0280)
   DADP + H+ + Phosphoenolpyruvate => DATP + Pyruvate  (cytosol)
   Genes: k141_7_68

Genes: k141_7_68, k141_44_118, k141_26_1, k141_9_61, k141_26_31, k141_35_44, k141_50_63, k141_3_118, k141_23_272